A KEGG organism pathway
Organism: Lactobacillus delbrueckii subsp. bulgaricus 2038 (Prokaryotes > Bacteria > Bacilli > Lactobacillus)
Projected from a reference pathway through KEGG orthologs, so not all of it need apply to this organism.

## Reactions
3-Oxohexanoyl-CoA <=> Butanoyl-CoA + Acetyl-CoA. Acetyl-CoA + Butanoyl-CoA <=> CoA + 3-Oxohexanoyl-CoA (R01177, EC 2.3.1.9). Catalysed by acetyl-CoA C-acetyltransferase: LBU_0748.
Acetoacetyl-CoA <=> Acetyl-CoA. 2 Acetyl-CoA <=> CoA + Acetoacetyl-CoA (R00238, EC 2.3.1.9). Catalysed by acetyl-CoA C-acetyltransferase: LBU_0748.

This pathway is Fatty acid degradation - Lactobacillus delbrueckii subsp. bulgaricus 2038.
KEGG pathway ldl00071
Class: Metabolism > Lipid metabolism
